Biotin metabolism - Chlamydia trachomatis F/SotonF3
KEGG pathway ctrf00780
Organism: Chlamydia trachomatis F/SotonF3 (Prokaryotes > Bacteria > Chlamydiota > Chlamydia)
Genes are placed on KEGG's reference pathway by orthology. The organism may not use every step.
Only part of this genome's gene assignments is listed here.
Class: Metabolism > Metabolism of cofactors and vitamins

[Pimeloyl-ACP biosynthesis, BioC-BioH pathway, malonyl-ACP => pimeloyl-ACP (module M00572, partly present)]
1. Malonyl-[acyl-carrier protein] => Malonyl-[acp] methyl ester. Reaction R09543.
2. Malonyl-[acp] methyl ester => 3-Ketoglutaryl-[acp] methyl ester. Malonyl-[acp] methyl ester + Malonyl-[acyl-carrier protein] <=> 3-Ketoglutaryl-[acp] methyl ester + CO2 + Acyl-carrier protein (R10115, EC 2.3.1.179). Catalysed by 3-oxoacyl-[acyl-carrier-protein] synthase II: SOTONF3_00823.
3. 3-Ketoglutaryl-[acp] methyl ester => 3-Hydroxyglutaryl-[acp] methyl ester. 3-Ketoglutaryl-[acp] methyl ester + NADPH + H+ <=> 3-Hydroxyglutaryl-[acp] methyl ester + NADP+ (R10116, EC 1.1.1.100). Catalysed by 3-oxoacyl-[acyl-carrier protein] reductase: SOTONF3_00246.
4. 3-Hydroxyglutaryl-[acp] methyl ester => Enoylglutaryl-[acp] methyl ester. 3-Hydroxyglutaryl-[acp] methyl ester <=> Enoylglutaryl-[acp] methyl ester + H2O (R10117, EC 4.2.1.59). Catalysed by 3-hydroxyacyl-[acyl-carrier-protein] dehydratase: SOTONF3_00563.
5. Enoylglutaryl-[acp] methyl ester => Glutaryl-[acp] methyl ester. Enoylglutaryl-[acp] methyl ester + NADPH + H+ <=> Glutaryl-[acp] methyl ester + NADP+ (R10118, EC 1.3.1.10). Catalysed by enoyl-[acyl-carrier protein] reductase I: SOTONF3_00106.
6. Glutaryl-[acp] methyl ester => 3-Ketopimeloyl-[acp] methyl ester. Glutaryl-[acp] methyl ester + Malonyl-[acyl-carrier protein] <=> 3-Ketopimeloyl-[acp] methyl ester + CO2 + Acyl-carrier protein (R10119, EC 2.3.1.179). Catalysed by 3-oxoacyl-[acyl-carrier-protein] synthase II: SOTONF3_00823.
7. 3-Ketopimeloyl-[acp] methyl ester => 3-Hydroxypimeloyl-[acp] methyl ester. 3-Ketopimeloyl-[acp] methyl ester + NADPH + H+ <=> 3-Hydroxypimeloyl-[acp] methyl ester + NADP+ (R10120, EC 1.1.1.100). Catalysed by 3-oxoacyl-[acyl-carrier protein] reductase: SOTONF3_00246.
8. 3-Hydroxypimeloyl-[acp] methyl ester => Enoylpimeloyl-[acp] methyl ester. 3-Hydroxypimeloyl-[acp] methyl ester <=> Enoylpimeloyl-[acp] methyl ester + H2O (R10121, EC 4.2.1.59). Catalysed by 3-hydroxyacyl-[acyl-carrier-protein] dehydratase: SOTONF3_00563.
9. Enoylpimeloyl-[acp] methyl ester => Pimeloyl-[acyl-carrier protein] methyl ester. Enoylpimeloyl-[acp] methyl ester + NADPH + H+ <=> Pimeloyl-[acyl-carrier protein] methyl ester + NADP+ (R10122, EC 1.3.1.10). Catalysed by enoyl-[acyl-carrier protein] reductase I: SOTONF3_00106.
10. Pimeloyl-[acyl-carrier protein] methyl ester => Pimeloyl-[acyl-carrier protein]. Reaction R09725.

[Further reactions]
- Pimeloyl-[acyl-carrier protein] => 8-Amino-7-oxononanoate. Pimeloyl-[acyl-carrier protein] + L-Alanine <=> 8-Amino-7-oxononanoate + Acyl-carrier protein + CO2 (R10124, EC 2.3.1.47). Catalysed by 8-amino-7-oxononanoate synthase: SOTONF3_00830.
- Pimeloyl-CoA => 8-Amino-7-oxononanoate. Pimeloyl-CoA + L-Alanine <=> 8-Amino-7-oxononanoate + CoA + CO2 (R03210, EC 2.3.1.47). Catalysed by 8-amino-7-oxononanoate synthase: SOTONF3_00830.
- Biotin => Biotinyl-5'-AMP. ATP + Biotin <=> Diphosphate + Biotinyl-5'-AMP (R01074, EC 6.3.4.15). Catalysed by BirA family transcriptional regulator, biotin operon repressor / biotin---[acetyl-CoA-carboxylase] ligase: SOTONF3_00770.
- Biotinyl-5'-AMP => Holo-[carboxylase]. Biotinyl-5'-AMP + Apo-[carboxylase] <=> AMP + Holo-[carboxylase] (R05145, EC 6.3.4.15). Catalysed by BirA family transcriptional regulator, biotin operon repressor / biotin---[acetyl-CoA-carboxylase] ligase: SOTONF3_00770.
